Biosynthesis of ansamycins in Corallococcus coralloides (strain ATCC 25202 / DSM 2259 / NBRC 100086 / M2)
Subsystem of Path2Models BMID000000141142, a genome-scale metabolic model of Corallococcus coralloides (strain ATCC 25202 / DSM 2259 / NBRC 100086 / M2). It holds 1 reaction and 4 genes.
The model assigns no subsystems; reactions are grouped by the KEGG pathway of their KEGG reaction, so a group may be only a fragment of its pathway. Arrows are two-way because the pipeline did not curate directions.

reaction | equation | compartment | EC | gene rule | PMID
sedoheptulose-7-phosphate:D-glyceraldehyde-3-phosphate glycolaldehydetransferase | sedoheptulose 7-phosphate(2-) + 1-deoxy-1-imino-D-erythrose 4-phosphate ⇌ 3-amino-3-deoxy-D-fructose 6-phosphate + D-ribose 5-phosphate | intracellular | 2.2.1.-, 2.2.1.1 | COCOR_02062 or COCOR_02063 or COCOR_06741 or COCOR_07941 | -